One subsystem of 1_base (AuReMe/MeneVal), a genome-scale metabolic model of an organism or community that the file does not name: 3 reactions and 2 genes.

1. Isopentenyl-diphosphate delta-isomerase
   isopentenyl diphosphate ⇌ prenyl diphosphate  (cytosol)
   Genes: c3467

2. Dimethylallyl-diphosphate:isopentenyl-diphosphate
   prenyl diphosphate + isopentenyl diphosphate → geranyl diphosphate + diphosphate  (cytosol)
   Genes: c0532

3. Geranyltranstransferase
   geranyl diphosphate + isopentenyl diphosphate → (2E,6E)-farnesyl diphosphate + diphosphate  (cytosol)
   Genes: c0532

Genes: c0532, c3467

Subsystem: all-trans-farnesol biosynthesis